# Biosynthesis of cofactors - Eutrema salsugineum (saltwater cress) (part 1 of 2)
KEGG pathway eus01240
Organism: Eutrema salsugineum (saltwater cress) (Eukaryotes > Plants > Eudicots > Mustard family)
Projected from a reference pathway through KEGG orthologs, so not all of it need apply to this organism.
Class: Pathway map

Heme biosynthesis, plants and bacteria, glutamate => heme (module M00121, complete in this genome):
1. L-Glutamate => L-Glutamyl-tRNA(Glu). tRNA(Glu) + L-Glutamate + ATP <=> L-Glutamyl-tRNA(Glu) + Diphosphate + AMP (R05578, EC 6.1.1.17). Catalysed by glutamyl-tRNA synthetase: EUTSA_v10003717mg, EUTSA_v10003868mg.
2. L-Glutamyl-tRNA(Glu) => (S)-4-Amino-5-oxopentanoate. L-Glutamyl-tRNA(Glu) + NADPH + H+ <=> (S)-4-Amino-5-oxopentanoate + tRNA(Glu) + NADP+ (R04109, EC 1.2.1.70). Catalysed by glutamyl-tRNA reductase: EUTSA_v10007359mg, EUTSA_v10023403mg.
3. (S)-4-Amino-5-oxopentanoate => 5-Aminolevulinate. 5-Aminolevulinate <=> (S)-4-Amino-5-oxopentanoate (R02272, EC 5.4.3.8). Catalysed by glutamate-1-semialdehyde 2,1-aminomutase: EUTSA_v10004138mg, EUTSA_v10010337mg.
4. 5-Aminolevulinate => Porphobilinogen. 2 5-Aminolevulinate <=> Porphobilinogen + 2 H2O (R00036, EC 4.2.1.24). Catalysed by porphobilinogen synthase: EUTSA_v10012213mg, EUTSA_v10018595mg.
5. Porphobilinogen => Hydroxymethylbilane. 4 Porphobilinogen + H2O <=> Hydroxymethylbilane + 4 Ammonia (R00084, EC 2.5.1.61). Catalysed by hydroxymethylbilane synthase: EUTSA_v10013814mg.
6. Hydroxymethylbilane => Uroporphyrinogen III. Hydroxymethylbilane <=> Uroporphyrinogen III + H2O (R03165, EC 4.2.1.75). Catalysed by uroporphyrinogen-III synthase: EUTSA_v10001252mg.
7. Uroporphyrinogen III => Coproporphyrinogen III. Uroporphyrinogen III <=> Coproporphyrinogen III + 4 CO2 (R03197, EC 4.1.1.37). Catalysed by uroporphyrinogen decarboxylase: EUTSA_v10016760mg.
8. Coproporphyrinogen III => Protoporphyrinogen IX. Coproporphyrinogen III + Oxygen <=> Protoporphyrinogen IX + 2 CO2 + 2 H2O (R03220, EC 1.3.3.3). Catalysed by coproporphyrinogen III oxidase: EUTSA_v10007888mg, EUTSA_v10029252mg.
9. Protoporphyrinogen IX => Protoporphyrin. Protoporphyrinogen IX + 3 Oxygen <=> Protoporphyrin + 3 Hydrogen peroxide (R03222, EC 1.3.3.4). Catalysed by protoporphyrinogen/coproporphyrinogen III oxidase: EUTSA_v10013706mg, EUTSA_v10028544mg.
10. Protoporphyrin => Heme. Protoporphyrin + Fe2+ <=> Heme + 2 H+ (R00310, EC 4.98.1.1). Catalysed by protoporphyrin/coproporphyrin ferrochelatase: EUTSA_v10001248mg, EUTSA_v10004150mg.

Phylloquinone biosynthesis, chorismate (+ phytyl-PP) => phylloquinol (module M00932, complete in this genome):
1. Chorismate <=> Isochorismate (R01717, EC 5.4.4.2). Catalysed by menaquinone-specific isochorismate synthase: EUTSA_v10007243mg, EUTSA_v10018346mg; isochorismate synthase / 2-succinyl-5-enolpyruvyl-6-hydroxy-3-cyclohexene-1-carboxylate synthase / 2-succinyl-6-hydroxy-2,4-cyclohexadiene-1-carboxylate synthase / o-succinylbenzoate synthase: EUTSA_v10017999mg.
2. Isochorismate => 2-Succinyl-5-enolpyruvyl-6-hydroxy-3-cyclohexene-1-carboxylate. Isochorismate + 2-Oxoglutarate <=> 2-Succinyl-5-enolpyruvyl-6-hydroxy-3-cyclohexene-1-carboxylate + CO2 (R08165, EC 2.2.1.9). Catalysed by isochorismate synthase / 2-succinyl-5-enolpyruvyl-6-hydroxy-3-cyclohexene-1-carboxylate synthase / 2-succinyl-6-hydroxy-2,4-cyclohexadiene-1-carboxylate synthase / o-succinylbenzoate synthase: EUTSA_v10017999mg.
3. 2-Succinyl-5-enolpyruvyl-6-hydroxy-3-cyclohexene-1-carboxylate => (1R,6R)-6-Hydroxy-2-succinylcyclohexa-2,4-diene-1-carboxylate. 2-Succinyl-5-enolpyruvyl-6-hydroxy-3-cyclohexene-1-carboxylate <=> (1R,6R)-6-Hydroxy-2-succinylcyclohexa-2,4-diene-1-carboxylate + Pyruvate (R08166, EC 4.2.99.20). Catalysed by isochorismate synthase / 2-succinyl-5-enolpyruvyl-6-hydroxy-3-cyclohexene-1-carboxylate synthase / 2-succinyl-6-hydroxy-2,4-cyclohexadiene-1-carboxylate synthase / o-succinylbenzoate synthase: EUTSA_v10017999mg.
4. (1R,6R)-6-Hydroxy-2-succinylcyclohexa-2,4-diene-1-carboxylate => 2-Succinylbenzoate. 2-Succinylbenzoate + H2O <=> (1R,6R)-6-Hydroxy-2-succinylcyclohexa-2,4-diene-1-carboxylate (R04031, EC 4.2.1.113). Catalysed by isochorismate synthase / 2-succinyl-5-enolpyruvyl-6-hydroxy-3-cyclohexene-1-carboxylate synthase / 2-succinyl-6-hydroxy-2,4-cyclohexadiene-1-carboxylate synthase / o-succinylbenzoate synthase: EUTSA_v10017999mg.
5. 2-Succinylbenzoate => 2-Succinylbenzoyl-CoA. ATP + 2-Succinylbenzoate + CoA <=> AMP + Diphosphate + 2-Succinylbenzoyl-CoA (R04030, EC 6.2.1.26). Catalysed by o-succinylbenzoate---CoA ligase: EUTSA_v10007264mg.
6. 2-Succinylbenzoyl-CoA => 1,4-Dihydroxy-2-naphthoyl-CoA. 2-Succinylbenzoyl-CoA <=> 1,4-Dihydroxy-2-naphthoyl-CoA + H2O (R07263, EC 4.1.3.36). Catalysed by naphthoate synthase: EUTSA_v10023583mg.
7. 1,4-Dihydroxy-2-naphthoyl-CoA => 1,4-Dihydroxy-2-naphthoate. 1,4-Dihydroxy-2-naphthoyl-CoA + H2O <=> 1,4-Dihydroxy-2-naphthoate + CoA (R07262, EC 3.1.2.28). Catalysed by 1,4-dihydroxy-2-naphthoyl-CoA hydrolase: EUTSA_v10005061mg, EUTSA_v10011838mg, EUTSA_v10011840mg, EUTSA_v10023991mg, EUTSA_v10024062mg.
8. 1,4-Dihydroxy-2-naphthoate => 2-Carboxy-1,4-naphthoquinone. Reaction R12254. No gene is listed for this step.
9. 2-Carboxy-1,4-naphthoquinone + Phytyl diphosphate => 2-Phytyl-1,4-naphthoquinone. Phytyl diphosphate + 2-Carboxy-1,4-naphthoquinone <=> 2-Phytyl-1,4-naphthoquinone + Diphosphate + CO2 (R12255, EC 2.5.1.130). Catalysed by 2-carboxy-1,4-naphthoquinone phytyltransferase: EUTSA_v10023528mg.
10. 2-Phytyl-1,4-naphthoquinone => Demethylphylloquinol. 2-Phytyl-1,4-naphthoquinone + NADPH + H+ <=> Demethylphylloquinol + NADP+ (R11061, EC 1.6.5.12). Catalysed by demethylphylloquinone reductase: EUTSA_v10013258mg.
11. Demethylphylloquinol => Phylloquinol. Demethylphylloquinol + S-Adenosyl-L-methionine <=> Phylloquinol + S-Adenosyl-L-homocysteine (R04994, EC 2.1.1.329). Catalysed by demethylphylloquinol methyltransferase: EUTSA_v10008293mg.

Riboflavin biosynthesis, plants and bacteria, GTP => riboflavin/FMN/FAD (module M00125, complete in this genome):
1. GTP => 2,5-Diamino-6-(5-phospho-D-ribosylamino)pyrimidin-4(3H)-one. GTP + 4 H2O <=> Formate + 2,5-Diamino-6-(5-phospho-D-ribosylamino)pyrimidin-4(3H)-one + 2 Orthophosphate (R00425, EC 3.5.4.25). Catalysed by 3,4-dihydroxy 2-butanone 4-phosphate synthase / GTP cyclohydrolase II: EUTSA_v10000152mg, EUTSA_v10003958mg, EUTSA_v10013308mg.
2. 2,5-Diamino-6-(5-phospho-D-ribosylamino)pyrimidin-4(3H)-one => 5-Amino-6-(5'-phosphoribosylamino)uracil. 2,5-Diamino-6-(5-phospho-D-ribosylamino)pyrimidin-4(3H)-one + H2O <=> 5-Amino-6-(5'-phosphoribosylamino)uracil + Ammonia (R03459, EC 3.5.4.26). Catalysed by diaminohydroxyphosphoribosylaminopyrimidine deaminase / 5-amino-6-(5-phosphoribosylamino)uracil reductase: EUTSA_v10010225mg, EUTSA_v10025283mg.
3. 5-Amino-6-(5'-phosphoribosylamino)uracil => 5-Amino-6-(5'-phospho-D-ribitylamino)uracil. 5-Amino-6-(5'-phospho-D-ribitylamino)uracil + NADP+ <=> 5-Amino-6-(5'-phosphoribosylamino)uracil + NADPH + H+ (R03458, EC 1.1.1.193). Catalysed by diaminohydroxyphosphoribosylaminopyrimidine deaminase / 5-amino-6-(5-phosphoribosylamino)uracil reductase: EUTSA_v10010225mg, EUTSA_v10025283mg.
4. 5-Amino-6-(5'-phospho-D-ribitylamino)uracil => 5-Amino-6-(1-D-ribitylamino)uracil. 5-Amino-6-(5'-phospho-D-ribitylamino)uracil + H2O <=> 5-Amino-6-(1-D-ribitylamino)uracil + Orthophosphate (R07280, EC 3.1.3.104). Catalysed by FMN hydrolase / 5-amino-6-(5-phospho-D-ribitylamino)uracil phosphatase: EUTSA_v10019052mg; 5-amino-6-(5-phospho-D-ribitylamino)uracil phosphatase: EUTSA_v10028735mg.
5. New starting compound: D-Ribulose 5-phosphate => L-3,4-Dihydroxybutan-2-one 4-phosphate. D-Ribulose 5-phosphate <=> L-3,4-Dihydroxybutan-2-one 4-phosphate + Formate (R07281, EC 4.1.99.12). Catalysed by 3,4-dihydroxy 2-butanone 4-phosphate synthase / GTP cyclohydrolase II: EUTSA_v10000152mg, EUTSA_v10003958mg, EUTSA_v10013308mg.
6. 5-Amino-6-(1-D-ribitylamino)uracil + L-3,4-Dihydroxybutan-2-one 4-phosphate => 6,7-Dimethyl-8-(D-ribityl)lumazine. 5-Amino-6-(1-D-ribitylamino)uracil + L-3,4-Dihydroxybutan-2-one 4-phosphate <=> 6,7-Dimethyl-8-(D-ribityl)lumazine + 2 H2O + Orthophosphate (R04457, EC 2.5.1.78). Catalysed by 6,7-dimethyl-8-ribityllumazine synthase: EUTSA_v10001807mg.
7. 6,7-Dimethyl-8-(D-ribityl)lumazine => Riboflavin. 2 6,7-Dimethyl-8-(D-ribityl)lumazine <=> Riboflavin + 5-Amino-6-(1-D-ribitylamino)uracil (R00066, EC 2.5.1.9). Catalysed by riboflavin synthase: EUTSA_v10002078mg.
8. Riboflavin => FMN. ATP + Riboflavin <=> ADP + FMN (R00549, EC 2.7.1.26). Catalysed by riboflavin kinase / FMN hydrolase: EUTSA_v10025469mg.
9. FMN => FAD. ATP + FMN <=> Diphosphate + FAD (R00161, EC 2.7.7.2). Catalysed by FAD synthetase: EUTSA_v10013886mg.

Ascorbate biosynthesis, plants, fructose-6P => ascorbate (module M00114, complete in this genome):
1. D-Fructose 6-phosphate => D-Mannose 6-phosphate. D-Mannose 6-phosphate <=> D-Fructose 6-phosphate (R00772, EC 5.3.1.8). Catalysed by mannose-6-phosphate isomerase: EUTSA_v10018552mg, EUTSA_v10020776mg.
2. D-Mannose 6-phosphate <=> D-Mannose 1-phosphate (R01818, EC 5.4.2.8). Catalysed by phosphomannomutase: EUTSA_v10001604mg.
3. D-Mannose 1-phosphate => GDP-mannose. GTP + D-Mannose 1-phosphate <=> Diphosphate + GDP-mannose (R00885, EC 2.7.7.13). Catalysed by mannose-1-phosphate guanylyltransferase: EUTSA_v10002042mg, EUTSA_v10016850mg, EUTSA_v10018622mg, EUTSA_v10025578mg, EUTSA_v10027808mg.
4. GDP-mannose <=> GDP-L-galactose (R00889, EC 5.1.3.18). Catalysed by GDP-D-mannose 3', 5'-epimerase: EUTSA_v10004408mg.
5. GDP-L-galactose => beta-L-Galactose 1-phosphate. GDP-L-galactose + D-Mannose 1-phosphate <=> beta-L-Galactose 1-phosphate + GDP-mannose (R07678, EC 2.7.7.69). Catalysed by GDP-L-galactose phosphorylase: EUTSA_v10013622mg, EUTSA_v10025206mg.
6. beta-L-Galactose 1-phosphate => L-Galactose. beta-L-Galactose 1-phosphate + H2O <=> L-Galactose + Orthophosphate (R07674, EC 3.1.3.93). Catalysed by inositol-phosphate phosphatase / L-galactose 1-phosphate phosphatase: EUTSA_v10021317mg.
7. L-Galactose => L-Galactono-1,4-lactone. L-Galactose + NAD+ <=> L-Galactono-1,4-lactone + NADH + H+ (R07675, EC 1.1.1.316). Catalysed by L-galactose dehydrogenase: EUTSA_v10025723mg.
8. L-Galactono-1,4-lactone => Ascorbate. L-Galactono-1,4-lactone + 2 Ferricytochrome c <=> Ascorbate + 2 Ferrocytochrome c + 2 H+ (R00640, EC 1.3.2.3). Catalysed by L-galactono-1,4-lactone dehydrogenase: EUTSA_v10010214mg.

Tetrahydrofolate biosynthesis, GTP => THF (module M00126, complete in this genome):
1. GTP => Formamidopyrimidine nucleoside triphosphate. GTP + H2O <=> Formamidopyrimidine nucleoside triphosphate (R00428, EC 3.5.4.16). Catalysed by GTP cyclohydrolase IA: EUTSA_v10004230mg, EUTSA_v10020678mg.
2. Formamidopyrimidine nucleoside triphosphate => 2,5-Diaminopyrimidine nucleoside triphosphate. Formamidopyrimidine nucleoside triphosphate + H2O <=> 2,5-Diaminopyrimidine nucleoside triphosphate + Formate (R05046, EC 3.5.4.16). Catalysed by GTP cyclohydrolase IA: EUTSA_v10004230mg, EUTSA_v10020678mg.
3. 2,5-Diaminopyrimidine nucleoside triphosphate <=> 2,5-Diamino-6-(5'-triphosphoryl-3',4'-trihydroxy-2'-oxopentyl)-amino-4-oxopyrimidine (R05048, EC 3.5.4.16). Catalysed by GTP cyclohydrolase IA: EUTSA_v10004230mg, EUTSA_v10020678mg.
4. 2,5-Diamino-6-(5'-triphosphoryl-3',4'-trihydroxy-2'-oxopentyl)-amino-4-oxopyrimidine => 7,8-Dihydroneopterin 3'-triphosphate. 7,8-Dihydroneopterin 3'-triphosphate + H2O <=> 2,5-Diamino-6-(5'-triphosphoryl-3',4'-trihydroxy-2'-oxopentyl)-amino-4-oxopyrimidine (R04639, EC 3.5.4.16). Catalysed by GTP cyclohydrolase IA: EUTSA_v10004230mg, EUTSA_v10020678mg.
5. 7,8-Dihydroneopterin 3'-triphosphate => Dihydroneopterin phosphate. Reaction R04638. No gene is listed for this step.
6. Dihydroneopterin phosphate => 7,8-Dihydroneopterin. Reaction R04621. No gene is listed for this step.
* Alternative to steps 5-6: 7,8-Dihydroneopterin 3'-triphosphate => 7,8-Dihydroneopterin. 7,8-Dihydroneopterin 3'-triphosphate + 3 H2O <=> 7,8-Dihydroneopterin + 3 Orthophosphate (R04620, EC 3.1.3.1). Catalysed by alkaline phosphatase D: EUTSA_v10003204mg.
7. 7,8-Dihydroneopterin => 6-(Hydroxymethyl)-7,8-dihydropterin. 7,8-Dihydroneopterin <=> Glycolaldehyde + 6-(Hydroxymethyl)-7,8-dihydropterin (R03504, EC 4.1.2.25). Catalysed by 7,8-dihydroneopterin aldolase/epimerase/oxygenase: EUTSA_v10005125mg, EUTSA_v10021697mg.
8. 6-(Hydroxymethyl)-7,8-dihydropterin => 6-Hydroxymethyl-7,8-dihydropterin diphosphate. ATP + 6-(Hydroxymethyl)-7,8-dihydropterin <=> AMP + 6-Hydroxymethyl-7,8-dihydropterin diphosphate (R03503, EC 2.7.6.3). Catalysed by 2-amino-4-hydroxy-6-hydroxymethyldihydropteridine diphosphokinase / dihydropteroate synthase: EUTSA_v10019460mg, EUTSA_v10024845mg.
9. From the product of step 7: 6-(Hydroxymethyl)-7,8-dihydropterin => Dihydropteroate. 6-(Hydroxymethyl)-7,8-dihydropterin + 4-Aminobenzoate <=> Dihydropteroate + H2O (R03066, EC 2.5.1.15). Catalysed by 2-amino-4-hydroxy-6-hydroxymethyldihydropteridine diphosphokinase / dihydropteroate synthase: EUTSA_v10019460mg, EUTSA_v10024845mg.
10. From the product of step 8: 6-Hydroxymethyl-7,8-dihydropterin diphosphate => Dihydropteroate. 6-Hydroxymethyl-7,8-dihydropterin diphosphate + 4-Aminobenzoate <=> Diphosphate + Dihydropteroate (R03067, EC 2.5.1.15). Catalysed by 2-amino-4-hydroxy-6-hydroxymethyldihydropteridine diphosphokinase / dihydropteroate synthase: EUTSA_v10019460mg, EUTSA_v10024845mg.
11. Dihydropteroate => Dihydrofolate. ATP + Dihydropteroate + L-Glutamate <=> ADP + Orthophosphate + Dihydrofolate (R02237, EC 6.3.2.12, 6.3.2.17). Catalysed by folylpolyglutamate synthase: EUTSA_v10010319mg, EUTSA_v10013069mg, EUTSA_v10020301mg; dihydrofolate synthase: EUTSA_v10027718mg.
12. Dihydrofolate <=> Tetrahydrofolate. Tetrahydrofolate + NAD+ <=> Dihydrofolate + NADH + H+ (R00936, EC 1.5.1.3). Catalysed by dihydrofolate reductase / thymidylate synthase: EUTSA_v10000156mg, EUTSA_v10022646mg, EUTSA_v10024973mg. Alternatively: Tetrahydrofolate + NADP+ <=> Dihydrofolate + NADPH + H+ (R00939, EC 1.5.1.3). Catalysed by dihydrofolate reductase / thymidylate synthase: EUTSA_v10000156mg, EUTSA_v10022646mg, EUTSA_v10024973mg.

Tocopherol/tocotorienol biosynthesis, homogentisate + phytyl/geranylgeranyl-PP => tocopherol/tocotorienol (module M00112, complete in this genome):
1. Phytyl diphosphate + Homogentisate => 2-Methyl-6-phytylquinol. Phytyl diphosphate + Homogentisate <=> 2-Methyl-6-phytylquinol + Diphosphate + CO2 (R07500, EC 2.5.1.115). Catalysed by homogentisate phytyltransferase / homogentisate geranylgeranyltransferase: EUTSA_v10022720mg.
2. 2-Methyl-6-phytylquinol => 2,3-Dimethyl-5-phytylquinol. 2-Methyl-6-phytylquinol + S-Adenosyl-L-methionine <=> 2,3-Dimethyl-5-phytylquinol + S-Adenosyl-L-homocysteine (R07501, EC 2.1.1.295). Catalysed by MPBQ/MSBQ methyltransferase: EUTSA_v10006087mg.
3. 2,3-Dimethyl-5-phytylquinol <=> gamma-Tocopherol (R07502, EC 5.5.1.24). Catalysed by tocopherol cyclase: EUTSA_v10025006mg.
4. gamma-Tocopherol => alpha-Tocopherol. S-Adenosyl-L-methionine + gamma-Tocopherol <=> S-Adenosyl-L-homocysteine + alpha-Tocopherol (R07236, EC 2.1.1.95). Catalysed by tocopherol O-methyltransferase: EUTSA_v10018768mg.
5. From the product of step 1: 2-Methyl-6-phytylquinol <=> delta-Tocopherol (R07503, EC 5.5.1.24). Catalysed by tocopherol cyclase: EUTSA_v10025006mg.
6. delta-Tocopherol => beta-Tocopherol. delta-Tocopherol + S-Adenosyl-L-methionine <=> beta-Tocopherol + S-Adenosyl-L-homocysteine (R07504, EC 2.1.1.95). Catalysed by tocopherol O-methyltransferase: EUTSA_v10018768mg.
7. From the substrate of step 1: Geranylgeranyl diphosphate + Homogentisate => 6-Geranylgeranyl-2-methylbenzene-1,4-diol. Geranylgeranyl diphosphate + Homogentisate <=> Diphosphate + 6-Geranylgeranyl-2-methylbenzene-1,4-diol + CO2 (R10708, EC 2.5.1.116). Catalysed by homogentisate phytyltransferase / homogentisate geranylgeranyltransferase: EUTSA_v10022720mg.
8. 6-Geranylgeranyl-2-methylbenzene-1,4-diol => 6-Geranylgeranyl-2,3-dimethylbenzene-1,4-diol. S-Adenosyl-L-methionine + 6-Geranylgeranyl-2-methylbenzene-1,4-diol <=> S-Adenosyl-L-homocysteine + 6-Geranylgeranyl-2,3-dimethylbenzene-1,4-diol (R10710, EC 2.1.1.295). Catalysed by MPBQ/MSBQ methyltransferase: EUTSA_v10006087mg.
9. 6-Geranylgeranyl-2,3-dimethylbenzene-1,4-diol => gamma-Tocotrienol. gamma-Tocotrienol <=> 6-Geranylgeranyl-2,3-dimethylbenzene-1,4-diol (R10624, EC 5.5.1.24). Catalysed by tocopherol cyclase: EUTSA_v10025006mg.
10. gamma-Tocotrienol => alpha-Tocotrienol. S-Adenosyl-L-methionine + gamma-Tocotrienol <=> S-Adenosyl-L-homocysteine + alpha-Tocotrienol (R10491, EC 2.1.1.95). Catalysed by tocopherol O-methyltransferase: EUTSA_v10018768mg.
11. From the product of step 7: 6-Geranylgeranyl-2-methylbenzene-1,4-diol => delta-Tocotrienol. delta-Tocotrienol <=> 6-Geranylgeranyl-2-methylbenzene-1,4-diol (R10623, EC 5.5.1.24). Catalysed by tocopherol cyclase: EUTSA_v10025006mg.
12. delta-Tocotrienol => beta-Tocotrienol. S-Adenosyl-L-methionine + delta-Tocotrienol <=> S-Adenosyl-L-homocysteine + beta-Tocotrienol (R10492, EC 2.1.1.95). Catalysed by tocopherol O-methyltransferase: EUTSA_v10018768mg.

Thiamine biosynthesis, plants, AIR (+ NAD+) => TMP/thiamine/TPP (module M00897, complete in this genome):
1. Glycine + NAD+ => ADP-5-ethyl-4-methylthiazole-2-carboxylate. NAD+ + Glycine + [Protein]-L-cysteine <=> ADP-5-ethyl-4-methylthiazole-2-carboxylate + Nicotinamide + [Protein]-dehydroalanine + 3 H2O (R10685, EC 2.4.2.60). Catalysed by cysteine-dependent adenosine diphosphate thiazole synthase: EUTSA_v10013978mg.
2. ADP-5-ethyl-4-methylthiazole-2-carboxylate => 2-(2-Carboxy-4-methylthiazol-5-yl)ethyl phosphate. Reaction R10711. No gene is listed for this step.
3. New starting compound: Aminoimidazole ribotide => 4-Amino-2-methyl-5-(phosphooxymethyl)pyrimidine. Aminoimidazole ribotide + S-Adenosyl-L-methionine <=> 4-Amino-2-methyl-5-(phosphooxymethyl)pyrimidine + 5'-Deoxyadenosine + L-Methionine + Formate + CO (R03472, EC 4.1.99.17). Catalysed by phosphomethylpyrimidine synthase: EUTSA_v10016370mg.
4. 4-Amino-2-methyl-5-(phosphooxymethyl)pyrimidine => 4-Amino-5-hydroxymethyl-2-methylpyrimidine diphosphate. ATP + 4-Amino-2-methyl-5-(phosphooxymethyl)pyrimidine <=> ADP + 4-Amino-5-hydroxymethyl-2-methylpyrimidine diphosphate (R04509, EC 2.7.4.7). Catalysed by hydroxymethylpyrimidine kinase / phosphomethylpyrimidine kinase / thiamine-phosphate diphosphorylase: EUTSA_v10007358mg.
5. 4-Amino-5-hydroxymethyl-2-methylpyrimidine diphosphate + 2-(2-Carboxy-4-methylthiazol-5-yl)ethyl phosphate => Thiamin monophosphate. 4-Amino-5-hydroxymethyl-2-methylpyrimidine diphosphate + 2-(2-Carboxy-4-methylthiazol-5-yl)ethyl phosphate <=> Thiamin monophosphate + Diphosphate + CO2 (R10712, EC 2.5.1.3). Catalysed by hydroxymethylpyrimidine kinase / phosphomethylpyrimidine kinase / thiamine-phosphate diphosphorylase: EUTSA_v10007358mg.
6. Thiamin monophosphate => Thiamine. Thiamin monophosphate + H2O <=> Thiamine + Orthophosphate (R02135, EC 3.1.3.100). Catalysed by thiamine phosphate phosphatase / amino-HMP aminohydrolase: EUTSA_v10002337mg.
7. Thiamine => Thiamin diphosphate. ATP + Thiamine <=> AMP + Thiamin diphosphate (R00619, EC 2.7.6.2). Catalysed by thiamine pyrophosphokinase: EUTSA_v10008492mg.

Pyrimidine ribonucleotide biosynthesis, UMP => UDP/UTP,CDP/CTP (module M00052, complete in this genome):
1. UMP <=> UDP. ATP + UMP <=> ADP + UDP (R00158, EC 2.7.4.14, 2.7.4.22). Catalysed by uridylate kinase: EUTSA_v10021101mg; UMP-CMP kinase: EUTSA_v10004904mg, EUTSA_v10006205mg, EUTSA_v10026032mg.
2. UDP <=> UTP. ATP + UDP <=> ADP + UTP (R00156, EC 2.7.4.6). Catalysed by nucleoside-diphosphate kinase: EUTSA_v10004851mg, EUTSA_v10009021mg, EUTSA_v10028863mg, EUTSA_v10029044mg.
3. UTP => CTP. ATP + UTP + Ammonia <=> ADP + Orthophosphate + CTP (R00571, EC 6.3.4.2). Catalysed by CTP synthase: EUTSA_v10007135mg, EUTSA_v10016409mg, EUTSA_v10020355mg, EUTSA_v10024728mg, EUTSA_v10028554mg. Alternatively: ATP + UTP + L-Glutamine + H2O <=> ADP + Orthophosphate + CTP + L-Glutamate (R00573, EC 6.3.4.2). Catalysed by CTP synthase: EUTSA_v10007135mg, EUTSA_v10016409mg, EUTSA_v10020355mg, EUTSA_v10024728mg, EUTSA_v10028554mg.
4. CTP <=> CDP. ATP + CDP <=> ADP + CTP (R00570, EC 2.7.4.6). Catalysed by nucleoside-diphosphate kinase: EUTSA_v10004851mg, EUTSA_v10009021mg, EUTSA_v10028863mg, EUTSA_v10029044mg.

NAD biosynthesis, aspartate => quinolinate => NAD (module M00115, complete in this genome):
1. L-Aspartate => Iminoaspartate. L-Aspartate + Oxygen <=> Iminoaspartate + Hydrogen peroxide (R00481, EC 1.4.3.16). Catalysed by L-aspartate oxidase: EUTSA_v10015655mg.
2. Iminoaspartate => Quinolinate. Quinolinate + 2 H2O + Orthophosphate <=> Iminoaspartate + Glycerone phosphate (R04292, EC 2.5.1.72). Catalysed by quinolinate synthase: EUTSA_v10012812mg.
3. Quinolinate => Nicotinate D-ribonucleotide. Nicotinate D-ribonucleotide + Diphosphate + CO2 <=> Quinolinate + 5-Phospho-alpha-D-ribose 1-diphosphate (R03348, EC 2.4.2.19). Catalysed by nicotinate-nucleotide pyrophosphorylase (carboxylating): EUTSA_v10000908mg.
4. Nicotinate D-ribonucleotide => Deamino-NAD+. ATP + Nicotinate D-ribonucleotide <=> Diphosphate + Deamino-NAD+ (R03005, EC 2.7.7.1, 2.7.7.18). Catalysed by nicotinamide mononucleotide adenylyltransferase: EUTSA_v10015421mg.
5. Deamino-NAD+ => NAD+. ATP + Deamino-NAD+ + L-Glutamine + H2O <=> AMP + Diphosphate + NAD+ + L-Glutamate (R00257, EC 6.3.5.1). Catalysed by NAD+ synthase (glutamine-hydrolysing): EUTSA_v10011266mg.

Coenzyme A biosynthesis, pantothenate => CoA (module M00120, complete in this genome):
1. Pantothenate => D-4'-Phosphopantothenate. ATP + Pantothenate <=> ADP + D-4'-Phosphopantothenate (R03018, EC 2.7.1.33). Catalysed by type II pantothenate kinase: EUTSA_v10023550mg.
2. D-4'-Phosphopantothenate => (R)-4'-Phosphopantothenoyl-L-cysteine. ATP + D-4'-Phosphopantothenate + L-Cysteine <=> AMP + Diphosphate + (R)-4'-Phosphopantothenoyl-L-cysteine (R04230, EC 6.3.2.51). Catalysed by phosphopantothenate---cysteine ligase (ATP): EUTSA_v10014147mg.
3. (R)-4'-Phosphopantothenoyl-L-cysteine => Pantetheine 4'-phosphate. (R)-4'-Phosphopantothenoyl-L-cysteine <=> Pantetheine 4'-phosphate + CO2 (R03269, EC 4.1.1.36). Catalysed by phosphopantothenoylcysteine decarboxylase: EUTSA_v10012360mg, EUTSA_v10021520mg.
4. Pantetheine 4'-phosphate => Dephospho-CoA. ATP + Pantetheine 4'-phosphate <=> Diphosphate + Dephospho-CoA (R03035, EC 2.7.7.3). Catalysed by pantetheine-phosphate adenylyltransferase: EUTSA_v10022875mg.
5. Dephospho-CoA => CoA. ATP + Dephospho-CoA <=> ADP + CoA (R00130, EC 2.7.1.24). Catalysed by dephospho-CoA kinase: EUTSA_v10017190mg, EUTSA_v10017203mg.

Biotin biosynthesis, pimeloyl-ACP/CoA => biotin (module M00123, complete in this genome):
1. Pimeloyl-[acyl-carrier protein] => 8-Amino-7-oxononanoate. Pimeloyl-[acyl-carrier protein] + L-Alanine <=> 8-Amino-7-oxononanoate + Acyl-carrier protein + CO2 (R10124, EC 2.3.1.47). Catalysed by 8-amino-7-oxononanoate synthase: EUTSA_v10013434mg.
2. New starting compound: Pimeloyl-CoA => 8-Amino-7-oxononanoate. Pimeloyl-CoA + L-Alanine <=> 8-Amino-7-oxononanoate + CoA + CO2 (R03210, EC 2.3.1.47). Catalysed by 8-amino-7-oxononanoate synthase: EUTSA_v10013434mg.
3. 8-Amino-7-oxononanoate => 7,8-Diaminononanoate. S-Adenosyl-L-methionine + 8-Amino-7-oxononanoate <=> S-Adenosyl-4-methylthio-2-oxobutanoate + 7,8-Diaminononanoate (R03231, EC 2.6.1.62). Catalysed by bifunctional dethiobiotin synthetase / spermidine---8-amino-7-oxononanoate transaminase: EUTSA_v10012677mg.
4. 7,8-Diaminononanoate => Dethiobiotin. ATP + 7,8-Diaminononanoate + CO2 <=> ADP + Orthophosphate + Dethiobiotin (R03182, EC 6.3.3.3). Catalysed by bifunctional dethiobiotin synthetase / spermidine---8-amino-7-oxononanoate transaminase: EUTSA_v10012677mg.
5. Dethiobiotin => Biotin. Dethiobiotin + Sulfur donor + 2 S-Adenosyl-L-methionine + 2 e- + 2 H+ <=> Biotin + 2 L-Methionine + 2 5'-Deoxyadenosine (R01078, EC 2.8.1.6). Catalysed by biotin synthase: EUTSA_v10001495mg.

Molybdenum cofactor biosynthesis, GTP => molybdenum cofactor (module M00880, complete in this genome):
1. GTP => (8S)-3',8-Cyclo-7,8-dihydroguanosine 5'-triphosphate. GTP + S-Adenosyl-L-methionine + Reduced acceptor <=> (8S)-3',8-Cyclo-7,8-dihydroguanosine 5'-triphosphate + 5'-Deoxyadenosine + L-Methionine + Acceptor (R09394, EC 4.1.99.22). Catalysed by GTP 3',8-cyclase: EUTSA_v10016791mg.
2. (8S)-3',8-Cyclo-7,8-dihydroguanosine 5'-triphosphate => Precursor Z. (8S)-3',8-Cyclo-7,8-dihydroguanosine 5'-triphosphate + H2O <=> Precursor Z + Diphosphate (R11372, EC 4.6.1.17). Catalysed by cyclic pyranopterin monophosphate synthase: EUTSA_v10008544mg.
3. Precursor Z => Molybdopterin. Precursor Z + 2 Thiocarboxy-[sulfur-carrier protein] <=> Molybdopterin + 2 Sulfur-carrier protein (R09395, EC 2.8.1.12). Catalysed by molybdopterin synthase catalytic subunit: EUTSA_v10001567mg.
4. Molybdopterin => Adenylated molybdopterin. ATP + Molybdopterin <=> Diphosphate + Adenylated molybdopterin (R09726, EC 2.7.7.75). Catalysed by gephyrin: EUTSA_v10012894mg.
5. Adenylated molybdopterin => Molybdoenzyme molybdenum cofactor. Adenylated molybdopterin + Molybdate <=> Molybdoenzyme molybdenum cofactor + AMP + H2O (R09735, EC 2.10.1.1). Catalysed by gephyrin: EUTSA_v10012894mg.

Adenine ribonucleotide biosynthesis, IMP => ADP,ATP (module M00049, complete in this genome):
1. IMP => N6-(1,2-Dicarboxyethyl)-AMP. GTP + IMP + L-Aspartate <=> GDP + Orthophosphate + N6-(1,2-Dicarboxyethyl)-AMP (R01135, EC 6.3.4.4). Catalysed by adenylosuccinate synthase: EUTSA_v10005919mg.
2. N6-(1,2-Dicarboxyethyl)-AMP => AMP. N6-(1,2-Dicarboxyethyl)-AMP <=> Fumarate + AMP (R01083, EC 4.3.2.2). Catalysed by adenylosuccinate lyase: EUTSA_v10025077mg.
3. AMP => ADP. ATP + AMP <=> 2 ADP (R00127, EC 2.7.4.3). Catalysed by adenylate kinase: EUTSA_v10003444mg, EUTSA_v10004711mg, EUTSA_v10004716mg, EUTSA_v10004838mg, EUTSA_v10014224mg, EUTSA_v10016987mg, EUTSA_v10017031mg, EUTSA_v10021323mg; adenylate kinase: EUTSA_v10014819mg.
4. ADP => ATP. ATP + NDP <=> ADP + Nucleoside triphosphate (R00331, EC 2.7.4.6). Catalysed by nucleoside-diphosphate kinase: EUTSA_v10004851mg, EUTSA_v10009021mg, EUTSA_v10028863mg, EUTSA_v10029044mg.
